mbry_add_from_modelseed (xinlia/BuildGEM): Pantothenate and CoA biosynthesis
Organism: Methylocystis bryophila
11 reactions.
The model file names no subsystems; reactions are grouped by the subsystem or pathway that their identifiers have in BiGG, VMH, KEGG or MetaCyc, so a group may be only a fragment of its pathway.

1. CoA:apo-[acyl-carrier-protein] pantetheinephosphotransferase, EC 2.7.8.-, 2.7.8.7
   apo-ACP + CoA => Adenosine 3-5-bisphosphate + ACP  (cytosol)

2. ATP:pantothenate 4'-phosphotransferase, EC 2.7.1.33, 2.7.1.34
   Pantetheine + ATP => ADP + H+ + Phosphopantetheine  (cytosol)

3. Dephospho-CoA nucleotidohydrolase, EC 3.6.1.9
   H2O + Dephospho-CoA <=> Phosphopantetheine + AMP + 2 H+  (cytosol)

4. ATP:pantetheine-4'-phosphate adenylyltransferase, EC 2.7.7.3
   ATP + Phosphopantetheine <=> PPi + Dephospho-CoA  (cytosol)

5. ATP:dephospho-CoA 3'-phosphotransferase, EC 2.7.1.24
   Dephospho-CoA + ATP => ADP + CoA + H+  (cytosol)

6. ATP:pantothenate 4'-phosphotransferase, EC 2.7.1.33
   N-Pantothenoylcysteine + ATP => ADP + H+ + (R)-4'-Phosphopantothenoyl-L-cysteine  (cytosol)

7. N-[(R)-4'-Phosphopantothenoyl]-L-cysteine carboxy-lyase, EC 4.1.1.36
   (R)-4'-Phosphopantothenoyl-L-cysteine + H+ => CO2 + Phosphopantetheine  (cytosol)

8. ATP:pantothenate 4'-phosphotransferase, EC 2.7.1.33
   ATP + PAN => ADP + H+ + 4-phosphopantothenate  (cytosol)

9. (R)-4'-Phosphopantothenate:L-cysteine ligase, EC 6.3.2.5
   4-phosphopantothenate + CTP + L-Cysteine => PPi + CMP + 2 H+ + (R)-4'-Phosphopantothenoyl-L-cysteine  (cytosol)

10. (R)-Pantoate:NADP+ 2-oxidoreductase, EC 1.1.1.169
   NADP + Pantoate <=> 2-Dehydropantoate + NADPH + H+  (cytosol)

11. 5,10-Methylenetetrahydrofolate:3-methyl-2-oxobutanoate hydroxymethyltransferase, EC 2.1.2.11
   H2O + 3-Methyl-2-oxobutanoate + 5-10-Methylenetetrahydrofolate => Tetrahydrofolate + 2-Dehydropantoate  (cytosol)